One subsystem of SRR9275346.asm1 (Gibbons-Lab/2021_microbiome_course_data), a genome-scale metabolic model of an organism or community that the file does not name: 14 reactions and 15 genes.
The model file names no subsystems; reactions are grouped by the subsystem or pathway that their identifiers have in BiGG, VMH, KEGG or MetaCyc, so a group may be only a fragment of its pathway.

1. Sedoheptulose 1,7-bisphosphate D-glyceraldehyde-3-phosphate-lyase, EC 4.1.2.13
   Sedoheptulose 1,7-bisphosphate <-> Dihydroxyacetone phosphate + D-Erythrose 4-phosphate  (cytosol)
   Genes: k141_848_84
   Rhea 30167, 30168; KEGG R01829; MetaNetX MNXR99461

2. Transaldolase, EC 2.2.1.2
   Glyceraldehyde 3-phosphate + Sedoheptulose 7-phosphate <-> D-Erythrose 4-phosphate + D-Fructose 6-phosphate  (cytosol)
   Genes: k141_511_22
   Rhea 17053, 17054; KEGG R01827; MetaNetX MNXR104715

3. Transketolase, EC 2.2.1.1
   D-Erythrose 4-phosphate + D-Xylulose 5-phosphate <-> D-Fructose 6-phosphate + Glyceraldehyde 3-phosphate  (cytosol)
   Genes: k141_511_21
   Rhea 27626, 27627; KEGG R01830; MetaNetX MNXR104869

4. Transketolase, EC 2.2.1.1
   Alpha-D-Ribose 5-phosphate + D-Xylulose 5-phosphate <-> Glyceraldehyde 3-phosphate + Sedoheptulose 7-phosphate  (cytosol)
   Genes: k141_511_21
   MetaNetX MNXR104868

5. Glucose 6-phosphate dehydrogenase, EC 1.1.1.363, 1.1.1.49
   D-Glucose 6-phosphate + Nicotinamide adenine dinucleotide phosphate <-> 6-phospho-D-glucono-1,5-lactone + H+ + Nicotinamide adenine dinucleotide phosphate - reduced  (cytosol)
   Genes: k141_512_25
   Rhea 15841, 15842; KEGG R00835; MetaNetX MNXR99907

6. 6-phosphogluconolactonase, EC 3.1.1.31
   6-phospho-D-glucono-1,5-lactone + H2O -> 6-Phospho-D-gluconate + H+  (cytosol)
   Genes: k141_512_25 or k141_512_27
   Rhea 12556, 12557; KEGG R02035; MetaNetX MNXR102539

7. 6-phosphogluconate dehydratase, EC 4.2.1.12
   6-Phospho-D-gluconate -> 2-Dehydro-3-deoxy-D-gluconate 6-phosphate + H2O  (cytosol)
   Genes: k141_246_40 or k141_512_123
   Rhea 17277, 17278; KEGG R02036; MetaNetX MNXR97898

8. 2-dehydro-3-deoxy-phosphogluconate aldolase, EC 4.1.2.14, 4.1.2.55
   2-Dehydro-3-deoxy-D-gluconate 6-phosphate -> Glyceraldehyde 3-phosphate + Pyruvate  (cytosol)
   Rhea 17089, 17090; KEGG R05605; MetaNetX MNXR97897

9. Phosphogluconate dehydrogenase, EC 1.1.1.351, 1.1.1.44
   6-Phospho-D-gluconate + Nicotinamide adenine dinucleotide phosphate -> CO2 + Nicotinamide adenine dinucleotide phosphate - reduced + D-Ribulose 5-phosphate  (cytosol)
   Genes: k141_512_28 or k141_848_219
   Rhea 10116, 10117; KEGG R01528; MetaNetX MNXR100389

10. Ribulose 5-phosphate 3-epimerase, EC 5.1.3.1
   D-Ribulose 5-phosphate <-> D-Xylulose 5-phosphate  (cytosol)
   Genes: k141_456_19 or k141_721_1
   Rhea 13677, 13678; KEGG R01529; MetaNetX MNXR104083

11. Phosphoketolase (xylulose-5-phosphate utilizing)
   Phosphate + D-Xylulose 5-phosphate -> Acetyl phosphate + Glyceraldehyde 3-phosphate + H2O  (cytosol)
   Genes: k141_456_128

12. Ribose-5-phosphate isomerase, EC 5.3.1.6
   Alpha-D-Ribose 5-phosphate <-> D-Ribulose 5-phosphate  (cytosol)
   Genes: k141_392_108
   MetaNetX MNXR104084

13. Glucose 6 phosphate isomerase, EC 5.1.3.15, 5.3.1.9
   D-Glucose 6-phosphate <-> Beta D glucose 6 phosphate  (cytosol)
   Genes: k141_697_1 or k141_848_257
   MetaNetX MNXR99909

14. Beta-D-Glucose-6-phosphate NADP+ 1-oxoreductase, EC 1.1.1.363, 1.1.1.49
   Beta D glucose 6 phosphate + Nicotinamide adenine dinucleotide phosphate -> 6-phospho-D-glucono-1,5-lactone + H+ + Nicotinamide adenine dinucleotide phosphate - reduced  (cytosol)
   Genes: k141_512_25
   KEGG R02736; MetaNetX MNXR99903

Subsystem: Pentose phosphate pathway